One subsystem of AGORA2 Enterococcus faecalis M7, a genome-scale metabolic model of Enterococcus faecalis M7, version 2.01: 3 reactions and 10 genes.

- 4-Aminobutanal + H2O + NAD+ -> 4-Aminobutanoate + 2 H+ + NADH in the cytosol. Aminobutyraldehyde Dehydrogenase (EC 1.2.1.-, 1.2.1.19, 1.2.1.3), encoded by WP_002381968.1 or EFM7_RS12115. Rhea 19108; KEGG R02549; MetaNetX MNXR95191.
- beta-Alanopine + H2O + NAD+ <-> beta-alanine + H+ + NADH + Pyruvate in the cytosol. N-(D-1-carboxyethyl)-beta-alanine:NAD+ oxidoreductase(beta-alanine-forming), encoded by WP_002357568.1 or EFM7_RS13745 or WP_002355209.1.
- H2O + N-Acetyl-beta-alanine <-> Acetate + beta-alanine in the cytosol. N-Acetyl-beta-alanine amidohydrolase, encoded by WP_002413768.1 or EFM7_RS03760 or EFM7_RS03765 or WP_002357814.1 or EFM7_RS05010.

Genes: WP_002381968.1, EFM7_RS12115, WP_002357568.1, EFM7_RS13745, WP_002355209.1, WP_002413768.1, EFM7_RS03760, EFM7_RS03765, WP_002357814.1, EFM7_RS05010

Subsystem: Beta-alanine metabolism